BIN_10_SEED_model (celawson87/reverseEcology): Peptidoglycan biosynthesis
Organism: an organism or community that the file does not name
5 reactions and 4 genes.
The model file names no subsystems; reactions are grouped by the subsystem or pathway that their identifiers have in BiGG, VMH, KEGG or MetaCyc, so a group may be only a fragment of its pathway.

- UDP-N-acetylmuramoyl-L-alanyl-D-glutamyl-6-carboxy-L-lysyl-D-alanyl- D-alanine + Undecaprenylphosphate <=> Undecaprenyl-diphospho-N-acetylmuramoyl-L-alanyl-D-glutamyl-meso-2-6-diaminopimeloyl-D-alanyl-D-alanine + UMP in the cytosol_0. UDPMurAc(oyl-L-Ala-D-gamma-Glu-L-Lys-D-Ala-D-Ala):undecaprenyl- (EC 2.7.8.13), encoded by kb|g.261665.CDS.133.
- UDPMurAc(oyl-L-Ala-D-gamma-Glu-L-Lys-D-Ala-D-Ala) + Undecaprenylphosphate <=> UMP + MurAc(oyl-L-Ala-D-gamma-Glu-L-Lys-D-Ala-D-Ala)-diphospho- undecaprenol in the cytosol_0. UDPMurAc(oyl-L-Ala-D-gamma-Glu-L-Lys-D-Ala-D-Ala):undecaprenyl- (EC 2.7.8.13), encoded by kb|g.261665.CDS.133.
- MurAc(oyl-L-Ala-D-gamma-Glu-L-Lys-D-Ala-D-Ala)-diphospho- undecaprenol + UDP-N-acetylglucosamine <=> UDP + Undecaprenyl-diphospho-N-acetylmuramoyl-(N-acetylglucosamine)-L-alanyl-gamma-D-glutamyl-L-lysyl-D-alanyl-D-alanine in the cytosol_0. UDP-N-acetylglucosamine-N-acetylmuramyl-(pentapeptide)pyrophosphoryl-undecaprenol N-acetylglucosamine transferase (EC 2.4.1.227), encoded by kb|g.261665.CDS.136.
- ATP + NH3 + Undecaprenyl-diphospho-N-acetylmuramoyl-(N-acetylglucosamine)-L-alanyl-gamma-D-glutamyl-L-lysyl-D-alanyl-D-alanine => H+ + Phosphate + Undecaprenyl-diphospho-N-acetylmuramoyl-(N-acetylglucosamine)-L-alanyl-D-isoglutaminyl-L-lysyl-D-alanyl-D-alanine + ADP in the cytosol_0. Undecaprenyl-diphospho-N-acetylmuramoyl-(N-acetylglucosamine)- (EC 6.3.1.2), encoded by kb|g.261665.CDS.71 or kb|g.261665.CDS.1001.
- Undecaprenyl-diphospho-N-acetylmuramoyl-L-alanyl-D-glutamyl-meso-2-6-diaminopimeloyl-D-alanyl-D-alanine + UDP-N-acetylglucosamine <=> UDP + Undecaprenyl-diphospho-N-acetylmuramoyl--N-acetylglucosamine-L-ala-D-glu-meso-2-6-diaminopimeloyl-D-ala-D-ala in the cytosol_0. UDP-N-acetylglucosamine-N-acetylmuramyl-(pentapeptide)pyrophosphoryl-undecaprenol N-acetylglucosamine transferase (EC 2.4.1.227), encoded by kb|g.261665.CDS.136.